Lactobacillus casei strain P1 (Tjmoutinho/Lactobacillus): Fatty acid elongation
Organism: Lacticaseibacillus casei
6 reactions and 1 gene.
The model file names no subsystems; reactions are grouped by the subsystem or pathway that their identifiers have in BiGG, VMH, KEGG or MetaCyc, so a group may be only a fragment of its pathway.

1. Hexanoyl-CoA:acetyl-CoA C-acyltransferase (rxn03248_c), EC 2.3.1.16
   Acetyl-CoA + Hexanoyl-CoA <-> CoA + 3-Oxooctanoyl-CoA  (cytosol)
   Genes: 1582__SBML_DOTiSBML_DOT__peg_._2913

2. Octanoyl-CoA:acetyl-CoA C-acyltransferase (rxn02680_c), EC 2.3.1.16
   Acetyl-CoA + Octanoyl-CoA <-> CoA + 3-Oxodecanoyl-CoA  (cytosol)
   Genes: 1582__SBML_DOTiSBML_DOT__peg_._2913

3. myristoyl-CoA:acetylCoA C-myristoyltransferase (rxn02804_c), EC 2.3.1.155, 2.3.1.16
   Acetyl-CoA + Myristoyl-CoA <-> CoA + 3-Oxopalmitoyl-CoA  (cytosol)
   Genes: 1582__SBML_DOTiSBML_DOT__peg_._2913

4. Decanoyl-CoA:acetyl-CoA C-acyltransferase (rxn03243_c), EC 2.3.1.16
   Acetyl-CoA + Decanoyl-CoA <-> CoA + 3-Oxododecanoyl-CoA  (cytosol)
   Genes: 1582__SBML_DOTiSBML_DOT__peg_._2913

5. butanoyl-CoA:acetyl-CoA C-butanoyltransferase (rxn00874_c), EC 2.3.1.16, 2.3.1.9
   Acetyl-CoA + Butyryl-CoA <-> CoA + 3-Oxohexanoyl-CoA  (cytosol)
   Genes: 1582__SBML_DOTiSBML_DOT__peg_._2913 or 1582__SBML_DOTiSBML_DOT__peg_._2913

6. Lauroyl-CoA:acetyl-CoA C-acyltransferase (rxn06510_c), EC 2.3.1.16
   Acetyl-CoA + Lauroyl-CoA <-> CoA + 3-Oxotetradecanoyl-CoA  (cytosol)
   Genes: 1582__SBML_DOTiSBML_DOT__peg_._2913